A KEGG organism pathway
Organism: Escherichia coli W (Prokaryotes > Bacteria > Enterobacteria > Escherichia)
Genes are placed on KEGG's reference pathway by orthology. The organism may not use every step.

[Reaction sequence 1]
1) L-Glutamate => N-Acetyl-L-glutamate. Acetyl-CoA + L-Glutamate <=> CoA + N-Acetyl-L-glutamate (R00259, EC 2.3.1.1). Catalysed by amino-acid N-acetyltransferase: argA (ECW_m3060).
2) N-Acetyl-L-glutamate => N-Acetyl-L-glutamate 5-phosphate. ATP + N-Acetyl-L-glutamate <=> ADP + N-Acetyl-L-glutamate 5-phosphate (R02649, EC 2.7.2.8). Catalysed by acetylglutamate kinase: argB (ECW_m4315).
3) N-Acetyl-L-glutamate 5-phosphate => N-Acetyl-L-glutamate 5-semialdehyde. N-Acetyl-L-glutamate 5-semialdehyde + Orthophosphate + NADP+ <=> N-Acetyl-L-glutamate 5-phosphate + NADPH + H+ (R03443, EC 1.2.1.38). Catalysed by N-acetyl-gamma-glutamyl-phosphate reductase: argC (ECW_m4314).
4) N-Acetyl-L-glutamate 5-semialdehyde => N-Acetylornithine. N-Acetylornithine + 2-Oxoglutarate <=> N-Acetyl-L-glutamate 5-semialdehyde + L-Glutamate (R02283, EC 2.6.1.11). Catalysed by acetylornithine/N-succinyldiaminopimelate aminotransferase: argD (ECW_m3615).
5) N-Acetylornithine => L-Ornithine. N-Acetylornithine + H2O <=> Acetate + L-Ornithine (R00669, EC 3.5.1.16). Catalysed by acetylornithine deacetylase: argE (ECW_m4313).

[Reaction sequence 2]
1) Carbamoyl phosphate + L-Ornithine => L-Citrulline. Carbamoyl phosphate + L-Ornithine <=> Orthophosphate + L-Citrulline (R01398, EC 2.1.3.3). Catalysed by ornithine carbamoyltransferase: argI (ECW_m4614).
2) L-Citrulline + L-Aspartate => N-(L-Arginino)succinate. ATP + L-Citrulline + L-Aspartate <=> AMP + Diphosphate + N-(L-Arginino)succinate (R01954, EC 6.3.4.5). Catalysed by argininosuccinate synthase: argG (ECW_m3444).
3) N-(L-Arginino)succinate => L-Arginine + Fumarate. N-(L-Arginino)succinate <=> Fumarate + L-Arginine (R01086, EC 4.3.2.1). Catalysed by argininosuccinate lyase: argH (ECW_m4316).

[Further reactions]
N-Acetyl-L-citrulline => L-Citrulline. N-Acetyl-L-citrulline + H2O <=> Acetate + L-Citrulline (R09107, EC 3.5.1.16). Catalysed by acetylornithine deacetylase: argE.
Ammonia => L-Glutamine. ATP + L-Glutamate + Ammonia <=> ADP + Orthophosphate + L-Glutamine (R00253, EC 6.3.1.2). Catalysed by glutamine synthetase: glnA (ECW_m4174).
Ammonia <=> Carbamoyl phosphate. ATP + Ammonia + HCO3- <=> ADP + Carbamoyl phosphate + H2O (R00150, EC 2.7.2.2). Catalysed by carbamate kinase: yahI (ECW_m0397), ybcF (ECW_m0592), yqeA (ECW_m3127).
L-Glutamate <=> Ammonia. L-Glutamate + NADP+ + H2O <=> 2-Oxoglutarate + Ammonia + NADPH + H+ (R00248, EC 1.4.1.4). Catalysed by glutamate dehydrogenase (NADP+): gdhA (ECW_m1930).
L-Glutamine => Ammonia. L-Glutamine + H2O <=> L-Glutamate + Ammonia (R00256, EC 3.5.1.2). Catalysed by glutaminase: ybaS (ECW_m0558), yneH (ECW_m1653).
2-Oxoglutarate => L-Glutamate. L-Alanine + 2-Oxoglutarate <=> Pyruvate + L-Glutamate (R00258, EC 2.6.1.2). Catalysed by alanine-synthesizing transaminase: yfbQ (ECW_m2479).
2-Oxoglutarate => L-Glutamate. L-Aspartate + 2-Oxoglutarate <=> Oxaloacetate + L-Glutamate (R00355, EC 2.6.1.1). Catalysed by aspartate aminotransferase: aspC (ECW_m1038).

The pathway described above: Arginine biosynthesis - Escherichia coli W
KEGG pathway elw00220
Class: Metabolism > Amino acid metabolism

[Modules complete in this genome]
Ornithine biosynthesis, glutamate => ornithine (M00028)
Arginine biosynthesis, ornithine => arginine (M00844)
